One subsystem of Path2Models BMID000000141023, a genome-scale metabolic model of Vibrio vulnificus (strain MO6-24/O): 3 reactions and 4 genes.
The model assigns no subsystems; reactions are grouped by the KEGG pathway of their KEGG reaction, so a group may be only a fragment of its pathway. Arrows are two-way because the pipeline did not curate directions.

1. L-Valine:2-oxoglutarate aminotransferase, EC 2.6.1.42, 2.6.1.6
   3-methyl-2-oxobutanoate + L-glutamate <-> L-valine zwitterion + 2-oxoglutarate  (intracellular)
   Genes: VVMO6_00021 or VVMO6_02113 or VVMO6_02964 or MetaCyc_GJJH_21_MONOMER

2. L-Isoleucine:2-oxoglutarate aminotransferase, EC 2.6.1.42, 2.6.1.67
   2-oxoglutarate + L-isoleucine zwitterion <-> (S)-3-methyl-2-oxovalerate + L-glutamate  (intracellular)
   Genes: VVMO6_00021 or MetaCyc_GJJH_21_MONOMER

3. L-Leucine:2-oxoglutarate aminotransferase, EC 2.6.1.42, 2.6.1.6, 2.6.1.67
   4-methyl-2-oxopentanoate + L-glutamate <-> L-leucine zwitterion + 2-oxoglutarate  (intracellular)
   Genes: VVMO6_00021 or MetaCyc_GJJH_21_MONOMER

Subsystem: Glucosinolate biosynthesis